# Biosynthesis of secondary metabolites - Arsenicicoccus sp. oral taxon 190 (part 3 of 3)
KEGG pathway ars01110
Organism: Arsenicicoccus sp. oral taxon 190 (Prokaryotes > Bacteria > Actinomycetota > Arsenicicoccus)
Genes are placed on KEGG's reference pathway by orthology. The organism may not use every step.

## Further reactions
D-Glyceraldehyde 3-phosphate + Sedoheptulose 7-phosphate <=> D-Xylulose 5-phosphate + D-Ribose 5-phosphate. Sedoheptulose 7-phosphate + D-Glyceraldehyde 3-phosphate <=> D-Ribose 5-phosphate + D-Xylulose 5-phosphate (R01641, EC 2.2.1.1). Catalysed by transketolase: ADJ73_13110.
D-Ribose 5-phosphate <=> 5-Phospho-alpha-D-ribose 1-diphosphate. ATP + D-Ribose 5-phosphate <=> AMP + 5-Phospho-alpha-D-ribose 1-diphosphate (R01049, EC 2.7.6.1). Catalysed by ribose-phosphate pyrophosphokinase: ADJ73_00595, ADJ73_14455.
D-Ribose 5-phosphate <=> D-Ribulose 5-phosphate (R01056, EC 5.3.1.6). Catalysed by ribose 5-phosphate isomerase B: ADJ73_09710.
D-Glyceraldehyde 3-phosphate + Sedoheptulose 7-phosphate <=> D-Erythrose 4-phosphate + D-Fructose 6-phosphate. Sedoheptulose 7-phosphate + D-Glyceraldehyde 3-phosphate <=> D-Erythrose 4-phosphate + D-Fructose 6-phosphate (R08575, EC 2.2.1.2). Catalysed by transaldolase: ADJ73_05430, ADJ73_13115.
D-Fructose 6-phosphate <=> D-Fructose 1,6-bisphosphate. Diphosphate + D-Fructose 6-phosphate <=> Orthophosphate + D-Fructose 1,6-bisphosphate (R00764, EC 2.7.1.90). Catalysed by diphosphate-dependent phosphofructokinase: ADJ73_07900.
L-2-Aminoadipate <=> 2-Oxoadipate. L-2-Aminoadipate + 2-Oxoglutarate <=> 2-Oxoadipate + L-Glutamate (R01939, EC 2.6.1.39). Catalysed by 2-aminoadipate transaminase: ADJ73_04460, ADJ73_05280.
2-Oxoadipate <=> Glutaryl-CoA. 2-Oxoadipate + CoA + NAD+ <=> Glutaryl-CoA + CO2 + NADH + H+ (R01933, EC 1.2.1.-). Catalysed by dihydrolipoyl dehydrogenase: ADJ73_09890, ADJ73_13890.
Indole <=> L-Tryptophan. L-Serine + Indole <=> L-Tryptophan + H2O (R00674, EC 4.2.1.20). Catalysed by tryptophan synthase alpha chain: ADJ73_11420; tryptophan synthase beta chain: ADJ73_11415.
L-Arginine <=> L-Citrulline. L-Arginine + H2O <=> L-Citrulline + Ammonia (R00552, EC 3.5.3.6). Catalysed by arginine deiminase: ADJ73_04210.
Propanoyl-CoA <=> (S)-Methylmalonyl-CoA. ATP + Propanoyl-CoA + HCO3- <=> ADP + Orthophosphate + (S)-Methylmalonyl-CoA (R01859, EC 6.4.1.3). Catalysed by acetyl-CoA/propionyl-CoA/long-chain acyl-CoA carboxylase, biotin carboxylase, biotin carboxyl carrier protein: ADJ73_16100; propionyl-CoA/long-chain acyl-CoA carboxylase carboxyl transferase subunit: ADJ73_16035.
Prephenate <=> 3-(4-Hydroxyphenyl)pyruvate. Prephenate + NAD+ <=> 3-(4-Hydroxyphenyl)pyruvate + CO2 + NADH + H+ (R01728, EC 1.3.1.12). Catalysed by prephenate dehydrogenase: ADJ73_12035.
Isocitrate <=> Oxalosuccinate. Isocitrate + NADP+ <=> Oxalosuccinate + NADPH + H+ (R01899, EC 1.1.1.42). Catalysed by isocitrate dehydrogenase: ADJ73_16335.
Oxalosuccinate <=> 2-Oxoglutarate. Oxalosuccinate <=> 2-Oxoglutarate + CO2 (R00268, EC 1.1.1.42). Catalysed by isocitrate dehydrogenase: ADJ73_16335.
(S)-Malate <=> Fumarate. (S)-Malate <=> Fumarate + H2O (R01082, EC 4.2.1.2). Catalysed by fumarate hydratase, class I: ADJ73_08305; fumarate hydratase, class II: fumC (ADJ73_12170).
D-Glucose 1-phosphate <=> alpha-D-Glucose 6-phosphate (R00959, EC 5.4.2.2). Catalysed by phosphoglucomutase: ADJ73_15575.
alpha-D-Glucose 6-phosphate <=> beta-D-Glucose 6-phosphate (R02739, EC 5.1.3.15, 5.3.1.9). Catalysed by glucose-6-phosphate 1-epimerase: ADJ73_06605; glucose-6-phosphate isomerase: ADJ73_00460; glucose/mannose-6-phosphate isomerase: ADJ73_09055.
beta-D-Glucose 6-phosphate <=> D-Glucono-1,5-lactone 6-phosphate. beta-D-Glucose 6-phosphate + NADP+ <=> D-Glucono-1,5-lactone 6-phosphate + NADPH + H+ (R02736, EC 1.1.1.363, 1.1.1.49). Catalysed by glucose-6-phosphate 1-dehydrogenase: ADJ73_13120.
D-Glucono-1,5-lactone 6-phosphate <=> 6-Phospho-D-gluconate. D-Glucono-1,5-lactone 6-phosphate + H2O <=> 6-Phospho-D-gluconate (R02035, EC 3.1.1.31). Catalysed by 6-phosphogluconolactonase: ADJ73_13130.
6-Phospho-D-gluconate <=> D-Ribulose 5-phosphate. 6-Phospho-D-gluconate + NADP+ <=> D-Ribulose 5-phosphate + CO2 + NADPH + H+ (R01528, EC 1.1.1.44). Catalysed by 6-phosphogluconate dehydrogenase: ADJ73_05220.
6-Phospho-D-gluconate <=> D-Ribulose 5-phosphate. 6-Phospho-D-gluconate + NAD+ <=> D-Ribulose 5-phosphate + CO2 + NADH + H+ (R10221, EC 1.1.1.343). Catalysed by 6-phosphogluconate dehydrogenase: ADJ73_05220.
beta-D-Glucose 6-phosphate <=> D-Glucono-1,5-lactone 6-phosphate. beta-D-Glucose 6-phosphate + NAD+ <=> D-Glucono-1,5-lactone 6-phosphate + NADH + H+ (R10907, EC 1.1.1.363, 1.1.1.388). Catalysed by glucose-6-phosphate 1-dehydrogenase: ADJ73_13120; NAD+ dependent glucose-6-phosphate dehydrogenase: ADJ73_06060.
alpha-D-Glucose 6-phosphate <=> beta-D-Fructose 6-phosphate (R02740, EC 5.3.1.9). Catalysed by glucose-6-phosphate isomerase: ADJ73_00460; glucose/mannose-6-phosphate isomerase: ADJ73_09055.
alpha-D-Glucose 6-phosphate <=> D-Fructose 6-phosphate (R13199, EC 5.3.1.9). Catalysed by glucose-6-phosphate isomerase: ADJ73_00460; glucose/mannose-6-phosphate isomerase: ADJ73_09055.
D-Glucose 1-phosphate <=> D-Glucose 6-phosphate (R08639, EC 5.4.2.2). Catalysed by phosphoglucomutase: ADJ73_15575.
D-Glucose 6-phosphate <=> D-Glucose. ATP + D-Glucose <=> ADP + D-Glucose 6-phosphate (R00299, EC 2.7.1.2). Catalysed by glucokinase: ADJ73_13555, ADJ73_13560.
D-Gluconic acid <=> 6-Phospho-D-gluconate. ATP + D-Gluconic acid <=> ADP + 6-Phospho-D-gluconate (R01737, EC 2.7.1.12). Catalysed by gluconokinase: ADJ73_09240; gluconokinase: ADJ73_14600.
D-Glucose 6-phosphate <=> D-Fructose 6-phosphate (R00771, EC 5.3.1.9). Catalysed by glucose-6-phosphate isomerase: ADJ73_00460; glucose/mannose-6-phosphate isomerase: ADJ73_09055.
D-Glucose 6-phosphate <=> 1D-myo-Inositol 3-phosphate (R07324, EC 5.5.1.4). Catalysed by myo-inositol-1-phosphate synthase: ADJ73_05390.
1D-myo-Inositol 3-phosphate <=> myo-Inositol. 1D-myo-Inositol 3-phosphate + H2O <=> myo-Inositol + Orthophosphate (R01187, EC 3.1.3.25). Catalysed by myo-inositol-1(or 4)-monophosphatase: ADJ73_13305.
myo-Inositol <=> 2,4,6/3,5-Pentahydroxycyclohexanone. myo-Inositol + NAD+ <=> 2,4,6/3,5-Pentahydroxycyclohexanone + NADH + H+ (R01183, EC 1.1.1.18). Catalysed by myo-inositol 2-dehydrogenase / D-chiro-inositol 1-dehydrogenase: ADJ73_05555, ADJ73_05615.
Starch <=> D-Glucose 1-phosphate. Starch + Orthophosphate <=> Amylose + D-Glucose 1-phosphate (R02111, EC 2.4.1.1). Catalysed by glycogen phosphorylase: ADJ73_15550; 4-alpha-glucanotransferase: ADJ73_09680.
Starch <=> Maltose + Dextrin. Starch <=> Dextrin + Maltose (R02112, EC 3.2.1.1, 3.2.1.133). Catalysed by cyclomaltodextrinase / maltogenic alpha-amylase / neopullulanase: ADJ73_04165; maltose alpha-D-glucosyltransferase / alpha-amylase: ADJ73_15560.
Maltodextrin <=> Maltose. Maltodextrin + H2O <=> Maltose (R11262, EC 3.2.1.1, 3.2.1.133). Catalysed by cyclomaltodextrinase / maltogenic alpha-amylase / neopullulanase: ADJ73_04165; maltose alpha-D-glucosyltransferase / alpha-amylase: ADJ73_15560.
alpha,alpha-Trehalose <=> D-Glucose. alpha,alpha-Trehalose + Orthophosphate <=> D-Glucose + beta-D-Glucose 1-phosphate (R02727, EC 2.4.1.64). Catalysed by alpha,alpha-trehalose phosphorylase: ADJ73_02140.
L-Homoserine <=> O-Succinyl-L-homoserine. Succinyl-CoA + L-Homoserine <=> CoA + O-Succinyl-L-homoserine (R01777, EC 2.3.1.46). Catalysed by homoserine O-acetyltransferase/O-succinyltransferase: ADJ73_05845; homoserine O-succinyltransferase/O-acetyltransferase: ADJ73_10455.
O-Succinyl-L-homoserine <=> Succinate + L-Cystathionine. O-Succinyl-L-homoserine + L-Cysteine <=> L-Cystathionine + Succinate (R03260, EC 2.5.1.48). Catalysed by cystathionine gamma-synthase: ADJ73_06385, ADJ73_15135.
Succinate <=> Succinyl-CoA. ATP + Succinate + CoA <=> ADP + Orthophosphate + Succinyl-CoA (R00405, EC 6.2.1.5). Catalysed by succinyl-CoA synthetase alpha subunit: ADJ73_16415; succinyl-CoA synthetase beta subunit: ADJ73_16420.
Succinate <=> Fumarate. Quinone + Succinate <=> Hydroquinone + Fumarate (R02164, EC 1.3.5.1). Catalysed by succinate dehydrogenase flavoprotein subunit: sdhA (ADJ73_00675); succinate dehydrogenase iron-sulfur subunit: ADJ73_00670; succinate dehydrogenase cytochrome b subunit: ADJ73_00680.
Succinate <=> Succinyl-CoA. Succinyl-CoA + Acetate <=> Acetyl-CoA + Succinate (R10343, EC 2.8.3.18). Catalysed by succinyl-CoA:acetate CoA-transferase: ADJ73_01070.
L-Threonine <=> Glycine. L-Threonine <=> Glycine + Acetaldehyde (R00751, EC 4.1.2.48). Catalysed by threonine aldolase: ADJ73_02860.
L-Threonine <=> 2-Oxobutanoate. L-Threonine <=> 2-Oxobutanoate + Ammonia (R00996, EC 4.3.1.19). Catalysed by threonine dehydratase: ADJ73_01400.
gamma-Carotene <=> Chlorobactene. gamma-Carotene + 2 Acceptor <=> Chlorobactene + 2 Reduced acceptor (R07541, EC 1.3.99.39). Catalysed by carotenoid phi-ring synthase / carotenoid chi-ring synthase: ADJ73_03980.
Penicillin <=> 6-Aminopenicillanate. Penicillin + H2O <=> Carboxylate + 6-Aminopenicillanate (R02170, EC 3.5.1.11). Catalysed by penicillin G amidase: ADJ73_00770.
Fe-coproporphyrin III <=> Coproporphyrin III. Fe-coproporphyrin III + 2 H+ <=> Coproporphyrin III + Fe2+ (R11329, EC 4.99.1.9). Catalysed by protoporphyrin/coproporphyrin ferrochelatase: ADJ73_13310.
Aminofructose 6-phosphate <=> Iminoerythrose 4-phosphate. Aminofructose 6-phosphate + D-Ribose 5-phosphate <=> Iminoerythrose 4-phosphate + Sedoheptulose 7-phosphate (R06590, EC 2.2.1.1). Catalysed by transketolase: ADJ73_13110.
AMP <=> ADP. ATP + AMP <=> 2 ADP (R00127, EC 2.7.4.3). Catalysed by adenylate kinase: ADJ73_08175.
IMP <=> 1-(5'-Phosphoribosyl)-5-formamido-4-imidazolecarboxamide. IMP + H2O <=> 1-(5'-Phosphoribosyl)-5-formamido-4-imidazolecarboxamide (R01127, EC 3.5.4.10). Catalysed by phosphoribosylaminoimidazolecarboxamide formyltransferase / IMP cyclohydrolase: purH (ADJ73_16395).
IMP <=> Xanthosine 5'-phosphate. IMP + NAD+ + H2O <=> Xanthosine 5'-phosphate + NADH + H+ (R01130, EC 1.1.1.205). Catalysed by IMP dehydrogenase: ADJ73_00225, ADJ73_00230.
Xanthosine 5'-phosphate <=> Xanthine. Xanthosine 5'-phosphate + Diphosphate <=> Xanthine + 5-Phospho-alpha-D-ribose 1-diphosphate (R02142, EC 2.4.2.8). Catalysed by hypoxanthine phosphoribosyltransferase: ADJ73_07310.
Xanthosine 5'-phosphate <=> Xanthosine. Xanthosine 5'-phosphate + H2O <=> Xanthosine + Orthophosphate (R02719, EC 3.1.3.5). Catalysed by 5'-nucleotidase: ADJ73_09585; 5'-nucleotidase: ADJ73_06770.
Xanthosine <=> Xanthine. Xanthosine + Orthophosphate <=> Xanthine + alpha-D-Ribose 1-phosphate (R02297, EC 2.4.2.1). Catalysed by purine-nucleoside phosphorylase: ADJ73_16125.
L-Asparagine <=> L-Aspartate. L-Asparagine + H2O <=> L-Aspartate + Ammonia (R00485, EC 3.5.1.1). Catalysed by L-asparaginase: ADJ73_12655; L-asparaginase / beta-aspartyl-peptidase: ADJ73_09315.
Sulfate <=> Adenylyl sulfate. ATP + Sulfate <=> Diphosphate + Adenylyl sulfate (R00529, EC 2.7.7.4). Catalysed by sulfate adenylyltransferase subunit 1: ADJ73_03155; sulfate adenylyltransferase subunit 2: ADJ73_03160.
(S)-Lactate <=> Pyruvate. (S)-Lactate + NAD+ <=> Pyruvate + NADH + H+ (R00703, EC 1.1.1.27). Catalysed by L-lactate dehydrogenase: ldh (ADJ73_01395).
Ethanol <=> Acetaldehyde. Ethanol + NADP+ <=> Acetaldehyde + NADPH + H+ (R00746, EC 1.1.1.2). Catalysed by alcohol dehydrogenase (NADP+): ADJ73_08550.
Ethanol <=> Acetaldehyde. Ethanol + NAD+ <=> Acetaldehyde + NADH + H+ (R00754, EC 1.1.1.1). Catalysed by alcohol dehydrogenase, propanol-preferring: ADJ73_06090.
5-Phosphoribosylamine <=> 5-Phospho-alpha-D-ribose 1-diphosphate. 5-Phosphoribosylamine + Diphosphate + L-Glutamate <=> L-Glutamine + 5-Phospho-alpha-D-ribose 1-diphosphate + H2O (R01072, EC 2.4.2.14). Catalysed by amidophosphoribosyltransferase: ADJ73_01705.
L-Leucine <=> 4-Methyl-2-oxopentanoate. L-Leucine + H2O + NAD+ <=> 4-Methyl-2-oxopentanoate + Ammonia + NADH + H+ (R01088, EC 1.4.1.9). Catalysed by leucine dehydrogenase: ADJ73_06585.
L-Leucine <=> 4-Methyl-2-oxopentanoate. L-Leucine + 2-Oxoglutarate <=> 4-Methyl-2-oxopentanoate + L-Glutamate (R01090, EC 2.6.1.42). Catalysed by branched-chain amino acid aminotransferase: ADJ73_15285.
Butanoyl-CoA <=> Crotonoyl-CoA. Butanoyl-CoA + FAD <=> FADH2 + Crotonoyl-CoA (R01175, EC 1.3.8.7). Catalysed by acyl-CoA dehydrogenase: ADJ73_00550, ADJ73_03060, ADJ73_06485.
Phenyllactate <=> Phenylpyruvate. Phenyllactate + NAD+ <=> Phenylpyruvate + NADH + H+ (R01370, EC 1.1.1.237). Catalysed by hydroxycarboxylate dehydrogenase B: ADJ73_10745.
Phenyllactate <=> Phenylpyruvate. Phenyllactate + NADP+ <=> Phenylpyruvate + NADPH + H+ (R01371, EC 1.1.1.237). Catalysed by hydroxycarboxylate dehydrogenase B: ADJ73_10745.
alpha-D-Glucose <=> beta-D-Glucose (R01602, EC 5.1.3.3). Catalysed by aldose 1-epimerase: ADJ73_00890.
beta-D-Glucose <=> beta-D-Glucose 6-phosphate. ATP + beta-D-Glucose <=> ADP + beta-D-Glucose 6-phosphate (R01600, EC 2.7.1.2). Catalysed by glucokinase: ADJ73_13555, ADJ73_13560.
beta-D-Glucose <=> beta-D-Glucose 6-phosphate. Polyphosphate + beta-D-Glucose <=> Polyphosphate + beta-D-Glucose 6-phosphate (R02187, EC 2.7.1.63). Catalysed by polyphosphate glucokinase: ADJ73_14015.
Apo-[acyl-carrier protein] <=> Acyl-carrier protein. CoA + Apo-[acyl-carrier protein] <=> Adenosine 3',5'-bisphosphate + Acyl-carrier protein (R01625, EC 2.7.8.7). Catalysed by holo-[acyl-carrier protein] synthase: ADJ73_00325, ADJ73_00580.
alpha-D-Glucose <=> alpha-D-Glucose 6-phosphate. ATP + alpha-D-Glucose <=> ADP + alpha-D-Glucose 6-phosphate (R01786, EC 2.7.1.2). Catalysed by glucokinase: ADJ73_13555, ADJ73_13560.
alpha-D-Glucose <=> alpha-D-Glucose 6-phosphate. Polyphosphate + alpha-D-Glucose <=> Polyphosphate + alpha-D-Glucose 6-phosphate (R02189, EC 2.7.1.63). Catalysed by polyphosphate glucokinase: ADJ73_14015.
N-Acetylornithine <=> N-Acetyl-L-glutamate 5-semialdehyde. N-Acetylornithine + 2-Oxoglutarate <=> N-Acetyl-L-glutamate 5-semialdehyde + L-Glutamate (R02283, EC 2.6.1.11). Catalysed by acetylornithine/N-succinyldiaminopimelate aminotransferase: argD (ADJ73_10925).
Prunasin <=> Mandelonitrile. Prunasin + H2O <=> Mandelonitrile + D-Glucose (R02558, EC 3.2.1.21). Catalysed by beta-glucosidase: ADJ73_10560.
Long-chain alcohol <=> Wax ester. Long-chain acyl-CoA + Long-chain alcohol <=> CoA + Wax ester (R13459, EC 2.3.1.75). Catalysed by wax synthase / diacylglycerol O-acyltransferase: ADJ73_09140.
Prunasin <=> Amygdalin. Prunasin + D-Glucose <=> Amygdalin + H2O (R02985, EC 3.2.1.21). Catalysed by beta-glucosidase: ADJ73_10560.
(S)-3-Hydroxybutanoyl-CoA <=> Crotonoyl-CoA. (S)-3-Hydroxybutanoyl-CoA <=> Crotonoyl-CoA + H2O (R03026, EC 4.2.1.150, 4.2.1.17). Catalysed by enoyl-CoA hydratase: ADJ73_08855; short-chain-enoyl-CoA hydratase: ADJ73_08050.
(S)-2-Methylbutanoyl-CoA <=> 2-Methylbut-2-enoyl-CoA. (S)-2-Methylbutanoyl-CoA + Acceptor <=> 2-Methylbut-2-enoyl-CoA + Reduced acceptor (R03172, EC 1.3.8.5, 1.3.8.7). Catalysed by acyl-CoA dehydrogenase: ADJ73_00550, ADJ73_03060, ADJ73_06485; short-chain 2-methylacyl-CoA dehydrogenase: ADJ73_16075.
Links (S)-2-Methylbutanoyl-CoA and CoA. (S)-2-Methylbutanoyl-CoA + Enzyme N6-(dihydrolipoyl)lysine <=> CoA + [Dihydrolipoyllysine-residue (2-methylpropanoyl)transferase] S-(2-methylbutanoyl)dihydrolipoyllysine (R03174, EC 2.3.1.168). Catalysed by 2-oxoisovalerate dehydrogenase E2 component (dihydrolipoyl transacylase): ADJ73_03270, ADJ73_08270.
(R)-3-(4-Hydroxyphenyl)lactate <=> 3-(4-Hydroxyphenyl)pyruvate. (R)-3-(4-Hydroxyphenyl)lactate + NAD+ <=> 3-(4-Hydroxyphenyl)pyruvate + NADH + H+ (R03337, EC 1.1.1.237). Catalysed by hydroxycarboxylate dehydrogenase B: ADJ73_10745.
(R)-3-(4-Hydroxyphenyl)lactate <=> 3-(4-Hydroxyphenyl)pyruvate. (R)-3-(4-Hydroxyphenyl)lactate + NADP+ <=> 3-(4-Hydroxyphenyl)pyruvate + NADPH + H+ (R03339, EC 1.1.1.237). Catalysed by hydroxycarboxylate dehydrogenase B: ADJ73_10745.
5-Phosphoribosylamine <=> 5'-Phosphoribosylglycinamide. ATP + 5-Phosphoribosylamine + Glycine <=> ADP + Orthophosphate + 5'-Phosphoribosylglycinamide (R04144, EC 6.3.4.13). Catalysed by phosphoribosylamine---glycine ligase: ADJ73_01755.
5'-Phosphoribosylglycinamide <=> 5'-Phosphoribosyl-N-formylglycinamide. 10-Formyltetrahydrofolate + 5'-Phosphoribosylglycinamide <=> Tetrahydrofolate + 5'-Phosphoribosyl-N-formylglycinamide (R04325, EC 2.1.2.2). Catalysed by phosphoribosylglycinamide formyltransferase 1: ADJ73_16400.
5'-Phosphoribosyl-N-formylglycinamide <=> 2-(Formamido)-N1-(5'-phosphoribosyl)acetamidine. ATP + 5'-Phosphoribosyl-N-formylglycinamide + L-Glutamine + H2O <=> ADP + Orthophosphate + 2-(Formamido)-N1-(5'-phosphoribosyl)acetamidine + L-Glutamate (R04463, EC 6.3.5.3). Catalysed by phosphoribosylformylglycinamidine synthase: ADJ73_01740.
2-(Formamido)-N1-(5'-phosphoribosyl)acetamidine <=> Aminoimidazole ribotide. ATP + 2-(Formamido)-N1-(5'-phosphoribosyl)acetamidine <=> ADP + Orthophosphate + Aminoimidazole ribotide (R04208, EC 6.3.3.1). Catalysed by phosphoribosylformylglycinamidine cyclo-ligase: ADJ73_01700.
Aminoimidazole ribotide <=> 5-Carboxyamino-1-(5-phospho-D-ribosyl)imidazole. ATP + Aminoimidazole ribotide + HCO3- <=> ADP + Orthophosphate + 5-Carboxyamino-1-(5-phospho-D-ribosyl)imidazole (R07404, EC 6.3.4.18). Catalysed by 5-(carboxyamino)imidazole ribonucleotide synthase: ADJ73_16005.
5-Carboxyamino-1-(5-phospho-D-ribosyl)imidazole <=> 1-(5-Phospho-D-ribosyl)-5-amino-4-imidazolecarboxylate (R07405, EC 5.4.99.18). Catalysed by 5-(carboxyamino)imidazole ribonucleotide mutase: ADJ73_16000.
1-(5-Phospho-D-ribosyl)-5-amino-4-imidazolecarboxylate <=> 1-(5'-Phosphoribosyl)-5-amino-4-(N-succinocarboxamide)-imidazole. ATP + 1-(5-Phospho-D-ribosyl)-5-amino-4-imidazolecarboxylate + L-Aspartate <=> ADP + Orthophosphate + 1-(5'-Phosphoribosyl)-5-amino-4-(N-succinocarboxamide)-imidazole (R04591, EC 6.3.2.6). Catalysed by phosphoribosylaminoimidazole-succinocarboxamide synthase: ADJ73_01750.
1-(5'-Phosphoribosyl)-5-amino-4-(N-succinocarboxamide)-imidazole <=> 1-(5'-Phosphoribosyl)-5-amino-4-imidazolecarboxamide. 1-(5'-Phosphoribosyl)-5-amino-4-(N-succinocarboxamide)-imidazole <=> Fumarate + 1-(5'-Phosphoribosyl)-5-amino-4-imidazolecarboxamide (R04559, EC 4.3.2.2). Catalysed by adenylosuccinate lyase: ADJ73_03565.
1-(5'-Phosphoribosyl)-5-amino-4-imidazolecarboxamide <=> 1-(5'-Phosphoribosyl)-5-formamido-4-imidazolecarboxamide. 10-Formyltetrahydrofolate + 1-(5'-Phosphoribosyl)-5-amino-4-imidazolecarboxamide <=> Tetrahydrofolate + 1-(5'-Phosphoribosyl)-5-formamido-4-imidazolecarboxamide (R04560, EC 2.1.2.3). Catalysed by phosphoribosylaminoimidazolecarboxamide formyltransferase / IMP cyclohydrolase: purH.
(2S,3S)-3-Hydroxy-2-methylbutanoyl-CoA <=> 2-Methylbut-2-enoyl-CoA. (2S,3S)-3-Hydroxy-2-methylbutanoyl-CoA <=> 2-Methylbut-2-enoyl-CoA + H2O (R04204, EC 4.2.1.17). Catalysed by enoyl-CoA hydratase: ADJ73_08855.
2-Octaprenyl-6-methoxy-1,4-benzoquinone <=> 2-Octaprenyl-3-methyl-6-methoxy-1,4-benzoquinone. 2-Octaprenyl-6-methoxy-1,4-benzoquinone + S-Adenosyl-L-methionine <=> 2-Octaprenyl-3-methyl-6-methoxy-1,4-benzoquinone + S-Adenosyl-L-homocysteine (R04990). Catalysed by demethylmenaquinone methyltransferase / 2-methoxy-6-polyprenyl-1,4-benzoquinol methylase: ADJ73_07705.
Butanoyl-CoA <=> Crotonoyl-CoA. Butanoyl-CoA + NADP+ <=> Crotonoyl-CoA + NADPH + H+ (R09738, EC 1.3.1.86). Catalysed by crotonyl-CoA reductase: ADJ73_15655.
Very-long-chain acyl-CoA <=> Very-long-chain alpha-carboxyacyl-CoA. ATP + Very-long-chain acyl-CoA + HCO3- <=> ADP + Orthophosphate + Very-long-chain alpha-carboxyacyl-CoA (R13256, EC 6.4.1.-). Catalysed by acetyl-CoA/propionyl-CoA/long-chain acyl-CoA carboxylase, biotin carboxylase, biotin carboxyl carrier protein: ADJ73_16100; propionyl-CoA/long-chain acyl-CoA carboxylase carboxyl transferase subunit: ADJ73_16035.
Bilirubin <=> Biliverdin. Bilirubin + Oxidised coenzyme F420-(gamma-Glu)n <=> Biliverdin + Reduced coenzyme F420-(gamma-Glu)n (R12481, EC 1.3.98.-). Catalysed by F420H(2)-dependent biliverdin reductase: ADJ73_03885.
Links Very-long-chain acyl-[acyl-carrier protein] and Very-long-chain trans-2-enoyl-[acyl-carrier protein]. Very-long-chain acyl-[acyl-carrier protein] + NAD+ <=> Very-long-chain trans-2-enoyl-[acyl-carrier protein] + NADH + H+ (R13265, EC 1.3.1.118). Catalysed by meromycolic acid enoyl-[acyl-carrier protein] reductase: ADJ73_12955.
Links Sinigrin and Sinigrin-6-phosphate. Sinigrin + Protein N(pi)-phospho-L-histidine <=> Sinigrin-6-phosphate + Protein histidine (R13791, EC 2.7.1.-). Catalysed by beta-glucoside PTS system EIICBA component: ADJ73_04610.
UDP-glucose <=> D-Glucose 1-phosphate. UTP + D-Glucose 1-phosphate <=> Diphosphate + UDP-glucose (R00289, EC 2.7.7.9). Catalysed by UTP--glucose-1-phosphate uridylyltransferase: ADJ73_16305.
UDP-glucose <=> Amylose. UDP-glucose + Amylose <=> UDP + Amylose (R00292, EC 2.4.1.11). Catalysed by glycogen synthase: ADJ73_00055.
D-Fructose <=> D-Fructose 6-phosphate. ATP + D-Fructose <=> ADP + D-Fructose 6-phosphate (R00760, EC 2.7.1.4). Catalysed by fructokinase: ADJ73_02130, ADJ73_08335.
Sucrose <=> D-Fructose. Sucrose + H2O <=> D-Fructose + D-Glucose (R00801, EC 3.2.1.20). Catalysed by alpha-glucosidase: ADJ73_09665.
UDP-glucose <=> alpha,alpha'-Trehalose 6-phosphate. UDP-glucose + alpha-D-Glucose 6-phosphate <=> UDP + alpha,alpha'-Trehalose 6-phosphate (R02737, EC 2.4.1.15). Catalysed by trehalose 6-phosphate synthase: ADJ73_01160.
alpha,alpha'-Trehalose 6-phosphate <=> alpha,alpha-Trehalose. alpha,alpha'-Trehalose 6-phosphate + H2O <=> alpha,alpha-Trehalose + Orthophosphate (R02778, EC 3.1.3.12). Catalysed by trehalose 6-phosphate phosphatase: ADJ73_01165.
(S)-3-Methyl-2-oxopentanoic acid + Enzyme N6-(lipoyl)lysine <=> [Dihydrolipoyllysine-residue (2-methylpropanoyl)transferase] S-(2-methylbutanoyl)dihydrolipoyllysine + CO2 (R04225, EC 1.2.4.4). Catalysed by 2-oxoisovalerate dehydrogenase E1 component subunit alpha: ADJ73_03280, ADJ73_08260; 2-oxoisovalerate dehydrogenase E1 component subunit beta: ADJ73_03275, ADJ73_08265.
Prephytoene diphosphate <=> all-trans-Phytoene + Diphosphate (R07270, EC 2.5.1.32). Catalysed by 15-cis-phytoene synthase: ADJ73_01535.
Enzyme N6-(dihydrolipoyl)lysine + NAD+ <=> Enzyme N6-(lipoyl)lysine + NADH + H+ (R07618, EC 1.8.1.4). Catalysed by dihydrolipoyl dehydrogenase: ADJ73_09890, ADJ73_13890.
Long-chain acyl-[acyl-carrier protein] + NAD+ <=> Long-chain trans-2-enoyl-[acyl-carrier protein] + NADH + H+ (R13261, EC 1.3.1.118). Catalysed by meromycolic acid enoyl-[acyl-carrier protein] reductase: ADJ73_12955.

## Other genes on the map
ADJ73_13330: pyruvate phosphate dikinase [K01006; EC 2.7.9.1]

## Modules complete in this genome
Valine/isoleucine biosynthesis, pyruvate => valine / 2-oxobutanoate => isoleucine (M00019)
Cysteine biosynthesis, serine => cysteine (M00021)
Shikimate pathway, phosphoenolpyruvate + erythrose-4P => chorismate (M00022)
C10-C20 isoprenoid biosynthesis, bacteria (M00364)
C10-C20 isoprenoid biosynthesis, archaea (M00365)
Histidine biosynthesis, PRPP => histidine (M00026)
Threonine biosynthesis, aspartate => homoserine => threonine (M00018)
C5 isoprenoid biosynthesis, non-mevalonate pathway (M00096)
Lycopene biosynthesis, geranylgeranyl-PP => lycopene (M00097)
Leucine biosynthesis, 2-oxoisovalerate => 2-oxoisocaproate (M00432)

## Related pathways
Glycolysis / Gluconeogenesis; Citrate cycle (TCA cycle); Pentose phosphate pathway; Ubiquinone and other terpenoid-quinone biosynthesis; Arginine biosynthesis; Purine metabolism; Alanine, aspartate and glutamate metabolism; Glycine, serine and threonine metabolism; Monobactam biosynthesis; Cysteine and methionine metabolism; Valine, leucine and isoleucine degradation; Valine, leucine and isoleucine biosynthesis; Lysine biosynthesis; Penicillin and cephalosporin biosynthesis; Carbapenem biosynthesis; Histidine metabolism; Tryptophan metabolism; Phenylalanine, tyrosine and tryptophan biosynthesis; Novobiocin biosynthesis; Cyanoamino acid metabolism; Starch and sucrose metabolism; Streptomycin biosynthesis; Glycerophospholipid metabolism; alpha-Linolenic acid metabolism; Glyoxylate and dicarboxylate metabolism; Butanoate metabolism; Riboflavin metabolism; Pantothenate and CoA biosynthesis; Porphyrin metabolism; Terpenoid backbone biosynthesis; Carotenoid biosynthesis; Biosynthesis of various plant secondary metabolites
